One subsystem of The Consensus Genome-Scale Metabolic Model of Yeast (hongzhonglu/digital_cell_course), a genome-scale metabolic model of Saccharomyces cerevisiae S288C: 4 reactions and 1 gene.

1. 4-hydroxybenzoate formation
   4-hydroxybenzoyl-CoA + H2O → 4-hydroxybenzoate + CoA + H+  (mitochondrion)
   Evidence: PMID 11583838
   KEGG R01301; MetaNetX MNXR95011

2. geranylgeranyltranstransferase
   geranylgeranyl diphosphate + isopentenyl diphosphate → diphosphate + pentaprenyl diphosphate  (cytoplasm)
   Evidence: PMID 15792955
   KEGG R07475; MetaNetX MNXR100137

3. chorismate pyruvate lyase
   chorismate → 4-hydroxybenzoate + pyruvate  (cytoplasm)
   KEGG R01302; MetaNetX MNXR96711

4. NADPH2:quinone oxidoreductase, EC 1.6.5.5
   H+ + NADPH + 2 quinone ⇌ NADP(+) + 2 1,4-benzosemiquinone  (cytoplasm)
   Genes: ZTA1
   KEGG R02364; MetaNetX MNXR107466
   Note: added after new annotation (PR #142)

Subsystem: Ubiquinone and other terpenoid-quinone biosynthesis